One subsystem of target_model_Cluster16_nrps (kaist-sbml/gem), a genome-scale metabolic model of an organism or community that the file does not name: 9 reactions and 4 genes.

1. tetrapeptide L,D-carboxypeptidase
   H2O + L-alanine-D-glutamate-meso-2,6-diaminoheptanedioate-D-alanine → D-Alanine + L-alanine-D-glutamate-meso-2,6-diaminoheptanedioate  (cytoplasm)
   Genes: XNR_RS02165

2. N-acetylglucosamine kinase, EC 2.7.1.59
   N-Acetyl-D-glucosamine + ATP → N-Acetyl-D-glucosamine 6-phosphate + H+ + ADP  (cytoplasm)
   Genes: XNR_RS11945 or XNR_RS02720

3. N-Acetyl-D-glucosamine(anhydrous)N-Acetylmuramyl-tetrapeptide L,D-carboxypeptidase
   N-Acetyl-D-glucosamine(anhydrous)N-Acetylmuramyl-tetrapeptide + H2O → N-Acetyl-D-glucosamine(anhydrous)N-Acetylmuramyl-tripeptide + D-Alanine  (cytoplasm)
   Genes: XNR_RS02165

4. anhydrous-N-Acetylmuramyl-tetrapeptide L,D-carboxypeptidase
   1,6-anhydrous-N-Acetylmuramyl-tetrapeptide + H2O → 1,6-anhydrous-N-Acetylmuramyl-tripeptide + D-Alanine  (cytoplasm)
   Genes: XNR_RS02165

5. murein D,D-endopeptidase (murein4px4p)
   H2O + two disacharide linked murein units, tetrapeptide corsslinked tetrapeptide (A2pm->D-ala) (middle of chain) → two linked disacharide tetrapeptide murein units (uncrosslinked, middle of chain)  (cytoplasm)
   Genes: XNR_RS16995

6. murein D,D-endopeptidase (murein3px4p)
   H2O + two disacharide linked murein units, tripeptide crosslinked tetrapeptide (A2pm->D-ala) (middle of chain) → two linked disacharide tetrapeptide and tripeptide murein units (uncrosslinked, middle of chain)  (cytoplasm)
   Genes: XNR_RS16995

7. murein D,D-endopeptidase (murein5px4p)
   two disacharide linked murein units, pentapeptide crosslinked tetrapeptide (A2pm->D-ala) (middle of chain) + H2O → two linked disacharide pentapeptide and tetrapeptide murein units (uncrosslinked, middle of chain)  (cytoplasm)
   Genes: XNR_RS16995

8. murein D,D-endopeptidase (murein4px4px4p)
   three disacharide linked murein units (tetrapeptide crosslinked tetrapeptide (A2pm->D-ala) & tetrapeptide corsslinked tetrapeptide (A2pm->D-ala)) (middle of chain) + H2O → three disacharide linked murein units (tetrapeptide crosslinked tetrapeptide (A2pm->D-ala), one uncrosslinked tetrapaptide) (middle of chain)  (cytoplasm)
   Genes: XNR_RS16995

9. UDP-N-acetylmuramoyl-L-alanyl-D-gamma-glutamyl-meso-2,6-diaminopimelate-D-alanine L,D-carboxypeptidase
   H2O + UDP-N-acetylmuramoyl-L-alanyl-D-gamma-glutamyl-meso-2,6-diaminopimelate-D-alanine → UDP-N-acetylmuramoyl-L-alanyl-D-gamma-glutamyl-meso-2,6-diaminopimelate + D-Alanine  (cytoplasm)
   Genes: XNR_RS02165

Subsystem: Murein Recycling